A KEGG organism pathway
Organism: Staphylococcus schweitzeri (Prokaryotes > Bacteria > Bacilli > Staphylococcus) (part 1 of 2)
Derived from the reference map by orthology, which does not show that the pathway is active here.

[Reaction sequence 1]
(1) Pyruvate <=> (S)-2-Acetolactate. (S)-2-Acetolactate + CO2 <=> 2 Pyruvate (R00226, EC 2.2.1.6). Catalysed by acetolactate synthase I/II/III large subunit: ilvB (NCTC13712_01990), budB (NCTC13712_02157); acetolactate synthase I/III small subunit: NCTC13712_01991.
(2) (S)-2-Acetolactate <=> 3-Hydroxy-3-methyl-2-oxobutanoic acid (R05071, EC 1.1.1.86). Catalysed by ketol-acid reductoisomerase: ilvC (NCTC13712_01992).
(3) 3-Hydroxy-3-methyl-2-oxobutanoic acid <=> (R)-2,3-Dihydroxy-3-methylbutanoate. (R)-2,3-Dihydroxy-3-methylbutanoate + NADP+ <=> 3-Hydroxy-3-methyl-2-oxobutanoic acid + NADPH + H+ (R04440, EC 1.1.1.86). Catalysed by ketol-acid reductoisomerase: ilvC.
- Alternative to steps 2-3: (S)-2-Acetolactate => (R)-2,3-Dihydroxy-3-methylbutanoate. (R)-2,3-Dihydroxy-3-methylbutanoate + NADP+ <=> (S)-2-Acetolactate + NADPH + H+ (R04439, EC 1.1.1.86). Catalysed by ketol-acid reductoisomerase: ilvC.
(4) (R)-2,3-Dihydroxy-3-methylbutanoate <=> 3-Methyl-2-oxobutanoic acid. (R)-2,3-Dihydroxy-3-methylbutanoate <=> 3-Methyl-2-oxobutanoic acid + H2O (R04441, EC 4.2.1.9). Catalysed by dihydroxy-acid dehydratase: ilvD (NCTC13712_01989).
(5) 3-Methyl-2-oxobutanoic acid <=> L-Valine. L-Valine + 2-Oxoglutarate <=> 3-Methyl-2-oxobutanoic acid + L-Glutamate (R01214, EC 2.6.1.42). Catalysed by branched-chain amino acid aminotransferase: ilvE (NCTC13712_00507).
(6) New starting compound: 2-Oxobutanoate <=> (S)-2-Aceto-2-hydroxybutanoate. Pyruvate + 2-Oxobutanoate <=> (S)-2-Aceto-2-hydroxybutanoate + CO2 (R08648, EC 2.2.1.6). Catalysed by acetolactate synthase I/II/III large subunit: ilvB, budB; acetolactate synthase I/III small subunit: NCTC13712_01991.
(7) (S)-2-Aceto-2-hydroxybutanoate <=> (R)-3-Hydroxy-3-methyl-2-oxopentanoate (R05069, EC 1.1.1.86). Catalysed by ketol-acid reductoisomerase: ilvC.
(8) (R)-3-Hydroxy-3-methyl-2-oxopentanoate <=> (R)-2,3-Dihydroxy-3-methylpentanoate. (R)-2,3-Dihydroxy-3-methylpentanoate + NADP+ <=> (R)-3-Hydroxy-3-methyl-2-oxopentanoate + NADPH + H+ (R05068, EC 1.1.1.86). Catalysed by ketol-acid reductoisomerase: ilvC.
(9) (R)-2,3-Dihydroxy-3-methylpentanoate <=> (S)-3-Methyl-2-oxopentanoic acid. (R)-2,3-Dihydroxy-3-methylpentanoate <=> (S)-3-Methyl-2-oxopentanoic acid + H2O (R05070, EC 4.2.1.9). Catalysed by dihydroxy-acid dehydratase: ilvD.
(10) (S)-3-Methyl-2-oxopentanoic acid <=> L-Isoleucine. L-Isoleucine + 2-Oxoglutarate <=> (S)-3-Methyl-2-oxopentanoic acid + L-Glutamate (R02199, EC 2.6.1.42). Catalysed by branched-chain amino acid aminotransferase: ilvE.

[Reaction sequence 2]
(1) GTP <=> 2,5-Diamino-6-(5-phospho-D-ribosylamino)pyrimidin-4(3H)-one. GTP + 4 H2O <=> Formate + 2,5-Diamino-6-(5-phospho-D-ribosylamino)pyrimidin-4(3H)-one + 2 Orthophosphate (R00425, EC 3.5.4.25). Catalysed by 3,4-dihydroxy 2-butanone 4-phosphate synthase / GTP cyclohydrolase II: ribBA (NCTC13712_01759).
(2) 2,5-Diamino-6-(5-phospho-D-ribosylamino)pyrimidin-4(3H)-one <=> 5-Amino-6-(5'-phosphoribosylamino)uracil. 2,5-Diamino-6-(5-phospho-D-ribosylamino)pyrimidin-4(3H)-one + H2O <=> 5-Amino-6-(5'-phosphoribosylamino)uracil + Ammonia (R03459, EC 3.5.4.26). Catalysed by diaminohydroxyphosphoribosylaminopyrimidine deaminase / 5-amino-6-(5-phosphoribosylamino)uracil reductase: ribD (NCTC13712_01761).
(3) 5-Amino-6-(5'-phosphoribosylamino)uracil <=> 5-Amino-6-(5'-phospho-D-ribitylamino)uracil. 5-Amino-6-(5'-phospho-D-ribitylamino)uracil + NADP+ <=> 5-Amino-6-(5'-phosphoribosylamino)uracil + NADPH + H+ (R03458, EC 1.1.1.193). Catalysed by diaminohydroxyphosphoribosylaminopyrimidine deaminase / 5-amino-6-(5-phosphoribosylamino)uracil reductase: ribD.
(4) 5-Amino-6-(5'-phospho-D-ribitylamino)uracil <=> 5-Amino-6-(1-D-ribitylamino)uracil. 5-Amino-6-(5'-phospho-D-ribitylamino)uracil + H2O <=> 5-Amino-6-(1-D-ribitylamino)uracil + Orthophosphate (R07280, EC 3.1.3.104). Catalysed by 5-amino-6-(5-phospho-D-ribitylamino)uracil phosphatase: yidA_1 (NCTC13712_00916).
(5) New starting compound: D-Ribulose 5-phosphate <=> L-3,4-Dihydroxybutan-2-one 4-phosphate. D-Ribulose 5-phosphate <=> L-3,4-Dihydroxybutan-2-one 4-phosphate + Formate (R07281, EC 4.1.99.12). Catalysed by 3,4-dihydroxy 2-butanone 4-phosphate synthase / GTP cyclohydrolase II: ribBA.
(6) 5-Amino-6-(1-D-ribitylamino)uracil + L-3,4-Dihydroxybutan-2-one 4-phosphate <=> 6,7-Dimethyl-8-(D-ribityl)lumazine. 5-Amino-6-(1-D-ribitylamino)uracil + L-3,4-Dihydroxybutan-2-one 4-phosphate <=> 6,7-Dimethyl-8-(D-ribityl)lumazine + 2 H2O + Orthophosphate (R04457, EC 2.5.1.78). Catalysed by 6,7-dimethyl-8-ribityllumazine synthase: ribH (NCTC13712_01758).
(7) 6,7-Dimethyl-8-(D-ribityl)lumazine <=> Riboflavin. 2 6,7-Dimethyl-8-(D-ribityl)lumazine <=> Riboflavin + 5-Amino-6-(1-D-ribitylamino)uracil (R00066, EC 2.5.1.9). Catalysed by riboflavin synthase: ribE (NCTC13712_01760).
(8) Riboflavin <=> FMN. ATP + Riboflavin <=> ADP + FMN (R00549, EC 2.7.1.26). Catalysed by riboflavin kinase / FMN adenylyltransferase: ribF (NCTC13712_01217).
(9) FMN <=> FAD. ATP + FMN <=> Diphosphate + FAD (R00161, EC 2.7.7.2). Catalysed by riboflavin kinase / FMN adenylyltransferase: ribF.

[Reaction sequence 3]
(1) Chorismate <=> Isochorismate (R01717, EC 5.4.4.2). Catalysed by menaquinone-specific isochorismate synthase: entC (NCTC13712_00988).
(2) Isochorismate <=> 2-Succinyl-5-enolpyruvyl-6-hydroxy-3-cyclohexene-1-carboxylate. Isochorismate + 2-Oxoglutarate <=> 2-Succinyl-5-enolpyruvyl-6-hydroxy-3-cyclohexene-1-carboxylate + CO2 (R08165, EC 2.2.1.9). Catalysed by 2-succinyl-5-enolpyruvyl-6-hydroxy-3-cyclohexene-1-carboxylate synthase: menD (NCTC13712_00989).
(3) 2-Succinyl-5-enolpyruvyl-6-hydroxy-3-cyclohexene-1-carboxylate <=> (1R,6R)-6-Hydroxy-2-succinylcyclohexa-2,4-diene-1-carboxylate. 2-Succinyl-5-enolpyruvyl-6-hydroxy-3-cyclohexene-1-carboxylate <=> (1R,6R)-6-Hydroxy-2-succinylcyclohexa-2,4-diene-1-carboxylate + Pyruvate (R08166, EC 4.2.99.20). Catalysed by 2-succinyl-6-hydroxy-2,4-cyclohexadiene-1-carboxylate synthase: menH (NCTC13712_00990).
(4) (1R,6R)-6-Hydroxy-2-succinylcyclohexa-2,4-diene-1-carboxylate <=> 2-Succinylbenzoate. 2-Succinylbenzoate + H2O <=> (1R,6R)-6-Hydroxy-2-succinylcyclohexa-2,4-diene-1-carboxylate (R04031, EC 4.2.1.113). Catalysed by o-succinylbenzoate synthase: menC (NCTC13712_01785).
(5) 2-Succinylbenzoate <=> 2-Succinylbenzoyl-CoA. ATP + 2-Succinylbenzoate + CoA <=> AMP + Diphosphate + 2-Succinylbenzoyl-CoA (R04030, EC 6.2.1.26). Catalysed by o-succinylbenzoate---CoA ligase: menE_2 (NCTC13712_01786).
(6) 2-Succinylbenzoyl-CoA <=> 1,4-Dihydroxy-2-naphthoyl-CoA. 2-Succinylbenzoyl-CoA <=> 1,4-Dihydroxy-2-naphthoyl-CoA + H2O (R07263, EC 4.1.3.36). Catalysed by naphthoate synthase: menB (NCTC13712_00991).
(7) 1,4-Dihydroxy-2-naphthoyl-CoA <=> 1,4-Dihydroxy-2-naphthoate. 1,4-Dihydroxy-2-naphthoyl-CoA + H2O <=> 1,4-Dihydroxy-2-naphthoate + CoA (R07262, EC 3.1.2.28). Catalysed by 1,4-dihydroxy-2-naphthoyl-CoA hydrolase: ydiI (NCTC13712_00889).
(8) 1,4-Dihydroxy-2-naphthoate + all-trans-Polyprenyl diphosphate <=> Demethylmenaquinol. all-trans-Polyprenyl diphosphate + 1,4-Dihydroxy-2-naphthoate <=> Demethylmenaquinol + Diphosphate + CO2 (R10757, EC 2.5.1.74). Catalysed by 1,4-dihydroxy-2-naphthoate polyprenyltransferase: menA (NCTC13712_00987).
(9) Demethylmenaquinol <=> Menaquinol. Demethylmenaquinol + S-Adenosyl-L-methionine <=> Menaquinol + S-Adenosyl-L-homocysteine (R09736, EC 2.1.1.163). Catalysed by demethylmenaquinone methyltransferase / 2-methoxy-6-polyprenyl-1,4-benzoquinol methylase: ubiE_2 (NCTC13712_01461).

[Reaction sequence 4]
(1) L-Serine <=> O-Phospho-L-serine. ATP + L-Serine <=> ADP + O-Phospho-L-serine (R12344, EC 2.7.1.225). Catalysed by L-serine kinase (ATP) / ParB family transcriptional regulator, heme-responsive regulator: NCTC13712_00077.
(2) O-Phospho-L-serine <=> N-[(2S)-2-Amino-2-carboxyethyl]-L-glutamate. O-Phospho-L-serine + L-Glutamate <=> N-[(2S)-2-Amino-2-carboxyethyl]-L-glutamate + Orthophosphate (R11705, EC 2.5.1.140). Catalysed by N-(2-amino-2-carboxyethyl)-L-glutamate synthase: cysK_1 (NCTC13712_00069).
(3) N-[(2S)-2-Amino-2-carboxyethyl]-L-glutamate <=> L-2,3-Diaminopropanoate. N-[(2S)-2-Amino-2-carboxyethyl]-L-glutamate + NAD+ + H2O <=> 2-Oxoglutarate + L-2,3-Diaminopropanoate + NADH + H+ (R11655, EC 1.5.1.51). Catalysed by N-[(2S)-2-amino-2-carboxyethyl]-L-glutamate dehydrogenase: NCTC13712_00070.
(4) L-2,3-Diaminopropanoate + Citrate <=> 2-[(L-Alanin-3-ylcarbamoyl)methyl]-2-hydroxybutanedioate. ATP + L-2,3-Diaminopropanoate + Citrate <=> AMP + Diphosphate + 2-[(L-Alanin-3-ylcarbamoyl)methyl]-2-hydroxybutanedioate (R12308, EC 6.3.2.54). Catalysed by L-2,3-diaminopropanoate---citrate ligase: iucA_1 (NCTC13712_00073).
(5) 2-[(L-Alanin-3-ylcarbamoyl)methyl]-2-hydroxybutanedioate <=> 2-[(2-Aminoethylcarbamoyl)methyl]-2-hydroxybutanedioate. 2-[(L-Alanin-3-ylcarbamoyl)methyl]-2-hydroxybutanedioate <=> 2-[(2-Aminoethylcarbamoyl)methyl]-2-hydroxybutanedioate + CO2 (R12309, EC 4.1.1.117). Catalysed by 2-[(L-alanin-3-ylcarbamoyl)methyl]-2-hydroxybutanedioate decarboxylase: lysA_1 (NCTC13712_00076).
(6) 2-[(2-Aminoethylcarbamoyl)methyl]-2-hydroxybutanedioate <=> 2-[(L-Alanin-3-ylcarbamoyl)methyl]-3-(2-aminoethylcarbamoyl)-2-hydroxypropanoate. ATP + 2-[(2-Aminoethylcarbamoyl)methyl]-2-hydroxybutanedioate + L-2,3-Diaminopropanoate <=> AMP + Diphosphate + 2-[(L-Alanin-3-ylcarbamoyl)methyl]-3-(2-aminoethylcarbamoyl)-2-hydroxypropanoate (R12311, EC 6.3.2.55). Catalysed by 2-[(L-alanin-3-ylcarbamoyl)methyl]-3-(2-aminoethylcarbamoyl)-2-hydroxypropanoate/diaminobutyryl-citryl-ethanolamine synthase: iucC_2 (NCTC13712_00074).
(7) 2-[(L-Alanin-3-ylcarbamoyl)methyl]-3-(2-aminoethylcarbamoyl)-2-hydroxypropanoate <=> Staphyloferrin B. ATP + 2-[(L-Alanin-3-ylcarbamoyl)methyl]-3-(2-aminoethylcarbamoyl)-2-hydroxypropanoate + 2-Oxoglutarate <=> AMP + Diphosphate + Staphyloferrin B (R12312, EC 6.3.2.56). Catalysed by staphyloferrin B/achromobactin synthase: iucC_1 (NCTC13712_00071).

[Reaction sequence 5]
(1) Chorismate <=> Anthranilate. Chorismate + Ammonia <=> Anthranilate + Pyruvate + H2O (R00985, EC 4.1.3.27). Catalysed by anthranilate synthase component I: trpE (NCTC13712_01360); anthranilate synthase component II: pabA_2 (NCTC13712_01361). Alternatively: Chorismate + L-Glutamine <=> Anthranilate + Pyruvate + L-Glutamate (R00986, EC 4.1.3.27). Catalysed by anthranilate synthase component I: trpE; anthranilate synthase component II: pabA_2.
(2) Anthranilate <=> N-(5-Phospho-D-ribosyl)anthranilate. N-(5-Phospho-D-ribosyl)anthranilate + Diphosphate <=> Anthranilate + 5-Phospho-alpha-D-ribose 1-diphosphate (R01073, EC 2.4.2.18). Catalysed by anthranilate phosphoribosyltransferase: trpD2 (NCTC13712_01362).
(3) N-(5-Phospho-D-ribosyl)anthranilate <=> 1-(2-Carboxyphenylamino)-1-deoxy-D-ribulose 5-phosphate (R03509, EC 5.3.1.24). Catalysed by phosphoribosylanthranilate isomerase: trpF (NCTC13712_01364).
(4) 1-(2-Carboxyphenylamino)-1-deoxy-D-ribulose 5-phosphate <=> Indoleglycerol phosphate. 1-(2-Carboxyphenylamino)-1-deoxy-D-ribulose 5-phosphate <=> Indoleglycerol phosphate + CO2 + H2O (R03508, EC 4.1.1.48). Catalysed by indole-3-glycerol phosphate synthase: trpC (NCTC13712_01363).
(5) Indoleglycerol phosphate <=> L-Tryptophan. L-Serine + Indoleglycerol phosphate <=> L-Tryptophan + D-Glyceraldehyde 3-phosphate + H2O (R02722, EC 4.2.1.20). Catalysed by tryptophan synthase alpha chain: trpA (NCTC13712_01366); tryptophan synthase beta chain: trpB (NCTC13712_01365).

[Reaction sequence 6]
(1) L-Aspartate <=> 4-Phospho-L-aspartate. ATP + L-Aspartate <=> ADP + 4-Phospho-L-aspartate (R00480, EC 2.7.2.4). Catalysed by aspartate kinase: thrA (NCTC13712_01320), lysC (NCTC13712_01384).
(2) 4-Phospho-L-aspartate <=> L-Aspartate 4-semialdehyde. L-Aspartate 4-semialdehyde + Orthophosphate + NADP+ <=> 4-Phospho-L-aspartate + NADPH + H+ (R02291, EC 1.2.1.11). Catalysed by aspartate-semialdehyde dehydrogenase: asd (NCTC13712_01385).
(3) L-Aspartate 4-semialdehyde <=> L-Homoserine. L-Homoserine + NAD+ <=> L-Aspartate 4-semialdehyde + NADH + H+ (R01773, EC 1.1.1.3). Catalysed by homoserine dehydrogenase: hom (NCTC13712_01321). Alternatively: L-Homoserine + NADP+ <=> L-Aspartate 4-semialdehyde + NADPH + H+ (R01775, EC 1.1.1.3). Catalysed by homoserine dehydrogenase: hom.
(4) L-Homoserine <=> O-Phospho-L-homoserine. ATP + L-Homoserine <=> ADP + O-Phospho-L-homoserine (R01771, EC 2.7.1.39). Catalysed by homoserine kinase: thrB (NCTC13712_01323).
(5) O-Phospho-L-homoserine <=> L-Threonine. O-Phospho-L-homoserine + H2O <=> L-Threonine + Orthophosphate (R01466, EC 4.2.3.1). Catalysed by threonine synthase: thrC (NCTC13712_01322).

[Reaction sequence 7]
(1) L-Valine <=> 3-Methyl-2-oxobutanoic acid. Reaction R01214 (ilvE), as in step 5 of reaction sequence 1.
(2) 3-Methyl-2-oxobutanoic acid <=> 2-Dehydropantoate. 5,10-Methylenetetrahydrofolate + 3-Methyl-2-oxobutanoic acid + H2O <=> Tetrahydrofolate + 2-Dehydropantoate (R01226, EC 2.1.2.11). Catalysed by 3-methyl-2-oxobutanoate hydroxymethyltransferase: panB (NCTC13712_02552).
(3) 2-Dehydropantoate <=> (R)-Pantoate. (R)-Pantoate + NADP+ <=> 2-Dehydropantoate + NADPH + H+ (R02472, EC 1.1.1.169). Catalysed by 2-dehydropantoate 2-reductase: panE_1 (NCTC13712_02397), panE_2 (NCTC13712_02553).
(4) New starting compound: L-Aspartate <=> beta-Alanine. L-Aspartate <=> beta-Alanine + CO2 (R00489, EC 4.1.1.11). Catalysed by aspartate 1-decarboxylase: panD (NCTC13712_02550).
(5) (R)-Pantoate + beta-Alanine <=> Pantothenate. ATP + (R)-Pantoate + beta-Alanine <=> AMP + Diphosphate + Pantothenate (R02473, EC 6.3.2.1). Catalysed by pantoate--beta-alanine ligase: panC (NCTC13712_02551).

[Reaction sequence 8]
(1) trans,trans-Farnesyl diphosphate <=> Presqualene diphosphate. 2 trans,trans-Farnesyl diphosphate <=> Diphosphate + Presqualene diphosphate (R00702, EC 2.5.1.96). Catalysed by 4,4'-diapophytoene synthase: crtM (NCTC13712_02518).
(2) Presqualene diphosphate <=> 4,4'-Diapophytoene. Presqualene diphosphate <=> 4,4'-Diapophytoene + Diphosphate (R09793, EC 2.5.1.96). Catalysed by 4,4'-diapophytoene synthase: crtM.
(3) 4,4'-Diapophytoene <=> 4,4'-Diaponeurosporene. 4,4'-Diapophytoene + 3 FAD <=> 4,4'-Diaponeurosporene + 3 FADH2 (R07653, EC 1.3.8.2). Catalysed by 4,4'-diapophytoene desaturase: crtN (NCTC13712_02517).
(4) 4,4'-Diaponeurosporene => 4,4'-Diaponeurosporen-4-al. 4,4'-Diaponeurosporene + 2 Reduced acceptor + 2 Oxygen <=> 4,4'-Diaponeurosporen-4-al + 2 Acceptor + 3 H2O (R09727, EC 1.14.99.44). Catalysed by diapolycopene oxygenase: crtP (NCTC13712_02520).
(5) 4,4'-Diaponeurosporen-4-al => 4,4'-Diaponeurosporenic acid. 4,4'-Diaponeurosporen-4-al + Reduced acceptor + Oxygen <=> 4,4'-Diaponeurosporenic acid + Acceptor + H2O (R09728, EC 1.2.99.-). Catalysed by 4,4'-diapolycopenoate synthase / 4,4'-diaponeurosporenal dehydrogenase: calB (NCTC13712_01941); diapolycopene oxygenase: crtP.
(6) 4,4'-Diaponeurosporenic acid <=> Glucosyl-4,4'-diaponeurosporenoate (R07655, EC 2.4.1.-). Catalysed by 4,4'-diaponeurosporenoate glycosyltransferase: crtQ (NCTC13712_02519).
(7) Glucosyl-4,4'-diaponeurosporenoate <=> Staphyloxanthin (R07656, EC 2.3.1.-). Catalysed by glycosyl-4,4'-diaponeurosporenoate acyltransferase: NCTC13712_02521.

[Reaction sequence 9]
(1) 3-Methyl-2-oxobutanoic acid + Acetyl-CoA <=> alpha-Isopropylmalate. alpha-Isopropylmalate + CoA <=> Acetyl-CoA + 3-Methyl-2-oxobutanoic acid + H2O (R01213, EC 2.3.3.13). Catalysed by 2-isopropylmalate synthase: leuA (NCTC13712_01993).
(2) alpha-Isopropylmalate <=> (2R,3S)-3-Isopropylmalate. alpha-Isopropylmalate <=> 2-Isopropylmaleate + H2O (R03968, EC 4.2.1.33). Catalysed by 3-isopropylmalate/(R)-2-methylmalate dehydratase large subunit: leuC (NCTC13712_01995); 3-isopropylmalate/(R)-2-methylmalate dehydratase small subunit: leuD (NCTC13712_01996). Then: (2R,3S)-3-Isopropylmalate <=> 2-Isopropylmaleate + H2O (R04001, EC 4.2.1.33). Catalysed by 3-isopropylmalate/(R)-2-methylmalate dehydratase large subunit: leuC; 3-isopropylmalate/(R)-2-methylmalate dehydratase small subunit: leuD.
(3) (2R,3S)-3-Isopropylmalate => 4-Methyl-2-oxopentanoate. (2R,3S)-3-Isopropylmalate + NAD+ <=> (2S)-2-Isopropyl-3-oxosuccinate + NADH + H+ (R04426, EC 1.1.1.85). Catalysed by 3-isopropylmalate dehydrogenase: leuB (NCTC13712_01994). Then: 4-Methyl-2-oxopentanoate + CO2 <=> (2S)-2-Isopropyl-3-oxosuccinate (R01652). Non-enzymatic.

[Reaction sequence 10]
(1) Dimethylallyl diphosphate + Isopentenyl diphosphate <=> Geranyl diphosphate. Dimethylallyl diphosphate + Isopentenyl diphosphate <=> Diphosphate + Geranyl diphosphate (R01658, EC 2.5.1.1). Catalysed by geranylgeranyl diphosphate synthase, type II: NCTC13712_01520.
(2) Geranyl diphosphate + Isopentenyl diphosphate <=> trans,trans-Farnesyl diphosphate. Geranyl diphosphate + Isopentenyl diphosphate <=> Diphosphate + trans,trans-Farnesyl diphosphate (R02003, EC 2.5.1.10). Catalysed by geranylgeranyl diphosphate synthase, type II: NCTC13712_01520.
(3) trans,trans-Farnesyl diphosphate + Isopentenyl diphosphate <=> Geranylgeranyl diphosphate. trans,trans-Farnesyl diphosphate + Isopentenyl diphosphate <=> Diphosphate + Geranylgeranyl diphosphate (R02061, EC 2.5.1.29). Catalysed by geranylgeranyl diphosphate synthase, type II: NCTC13712_01520.

[Reaction sequence 11]
(1) L-Ornithine <=> D-Ornithine (R00672, EC 5.1.1.12). Catalysed by ornithine racemase: NCTC13712_02123.
(2) D-Ornithine + Citrate <=> N5-Citryl-D-ornithine. D-Ornithine + Citrate + ATP <=> N5-Citryl-D-ornithine + AMP + Diphosphate (R12353, EC 6.3.2.58). Catalysed by D-ornithine---citrate ligase: iucC_3 (NCTC13712_02126).
(3) N5-Citryl-D-ornithine + Citrate <=> Staphyloferrin A. N5-Citryl-D-ornithine + Citrate + ATP <=> Staphyloferrin A + AMP + Diphosphate (R12354, EC 6.3.2.57). Catalysed by staphyloferrin A synthase: iucA_2 (NCTC13712_02124).

[Reaction sequence 12]
(1) L-Serine <=> O-Acetyl-L-serine. L-Serine + Acetyl-CoA <=> O-Acetyl-L-serine + CoA (R00586, EC 2.3.1.30). Catalysed by serine O-acetyltransferase: cysE (NCTC13712_00480).
(2) O-Acetyl-L-serine + Hydrogen sulfide <=> L-Cysteine. O-Acetyl-L-serine + Hydrogen sulfide <=> L-Cysteine + Acetate (R00897, EC 2.5.1.47). Catalysed by cysteine synthase: cysK_2 (NCTC13712_00445).

[Reaction sequence 13 (genes listed for only part of it)]
(1) 5-Phospho-alpha-D-ribose 1-diphosphate <=> 1-(5-Phospho-D-ribosyl)-ATP. 1-(5-Phospho-D-ribosyl)-ATP + Diphosphate <=> ATP + 5-Phospho-alpha-D-ribose 1-diphosphate (R01071, EC 2.4.2.17). Catalysed by ATP phosphoribosyltransferase: hisG (NCTC13712_02635).
(2) 1-(5-Phospho-D-ribosyl)-ATP <=> Phosphoribosyl-AMP. 1-(5-Phospho-D-ribosyl)-ATP + H2O <=> Phosphoribosyl-AMP + Diphosphate (R04035, EC 3.6.1.31). Catalysed by phosphoribosyl-AMP cyclohydrolase / phosphoribosyl-ATP pyrophosphohydrolase: hisE (NCTC13712_02628).
(3) Phosphoribosyl-AMP <=> 5-(5-Phospho-D-ribosylaminoformimino)-1-(5-phosphoribosyl)-imidazole-4-carboxamide. Phosphoribosyl-AMP + H2O <=> 5-(5-Phospho-D-ribosylaminoformimino)-1-(5-phosphoribosyl)-imidazole-4-carboxamide (R04037, EC 3.5.4.19). Catalysed by phosphoribosyl-AMP cyclohydrolase / phosphoribosyl-ATP pyrophosphohydrolase: hisE.
(4) 5-(5-Phospho-D-ribosylaminoformimino)-1-(5-phosphoribosyl)-imidazole-4-carboxamide <=> N-(5'-Phospho-D-1'-ribulosylformimino)-5-amino-1-(5''-phospho-D-ribosyl)-4-imidazolecarboxamide (R04640, EC 5.3.1.16). Catalysed by phosphoribosylformimino-5-aminoimidazole carboxamide ribotide isomerase: hisA (NCTC13712_02630).
(5) N-(5'-Phospho-D-1'-ribulosylformimino)-5-amino-1-(5''-phospho-D-ribosyl)-4-imidazolecarboxamide <=> D-erythro-1-(Imidazol-4-yl)glycerol 3-phosphate. N-(5'-Phospho-D-1'-ribulosylformimino)-5-amino-1-(5''-phospho-D-ribosyl)-4-imidazolecarboxamide + L-Glutamine <=> D-erythro-1-(Imidazol-4-yl)glycerol 3-phosphate + 1-(5'-Phosphoribosyl)-5-amino-4-imidazolecarboxamide + L-Glutamate (R04558, EC 4.3.2.10). Catalysed by imidazole glycerol-phosphate synthase subunit HisF: hisF (NCTC13712_02629); imidazole glycerol-phosphate synthase subunit HisH: hisH1 (NCTC13712_02631).
(6) D-erythro-1-(Imidazol-4-yl)glycerol 3-phosphate <=> 3-(Imidazol-4-yl)-2-oxopropyl phosphate. D-erythro-1-(Imidazol-4-yl)glycerol 3-phosphate <=> 3-(Imidazol-4-yl)-2-oxopropyl phosphate + H2O (R03457, EC 4.2.1.19). Catalysed by imidazoleglycerol-phosphate dehydratase: hisB (NCTC13712_02632).
(7) 3-(Imidazol-4-yl)-2-oxopropyl phosphate <=> L-Histidinol phosphate. L-Histidinol phosphate + 2-Oxoglutarate <=> 3-(Imidazol-4-yl)-2-oxopropyl phosphate + L-Glutamate (R03243, EC 2.6.1.9). Catalysed by histidinol-phosphate aminotransferase: hisC_1 (NCTC13712_00689), hisC_2 (NCTC13712_02633).
(8) L-Histidinol phosphate <=> L-Histidinol. Reaction R03013. No gene is listed for this step.
(9) L-Histidinol <=> L-Histidinal. L-Histidinol + NAD+ <=> L-Histidinal + NADH + H+ (R03012, EC 1.1.1.23). Catalysed by histidinol dehydrogenase: hisD (NCTC13712_02634).
(10) L-Histidinal <=> L-Histidine. L-Histidinal + H2O + NAD+ <=> L-Histidine + NADH + H+ (R01163, EC 1.1.1.23). Catalysed by histidinol dehydrogenase: hisD.

[Reaction sequence 14 (genes listed for only part of it)]
(1) L-Glutamate <=> L-Glutamyl-tRNA(Glu). Reaction R05578. No gene is listed for this step.
(2) L-Glutamyl-tRNA(Glu) <=> (S)-4-Amino-5-oxopentanoate. L-Glutamyl-tRNA(Glu) + NADPH + H+ <=> (S)-4-Amino-5-oxopentanoate + tRNA(Glu) + NADP+ (R04109, EC 1.2.1.70). Catalysed by glutamyl-tRNA reductase: hemA (NCTC13712_01661).
(3) (S)-4-Amino-5-oxopentanoate <=> 5-Aminolevulinate. 5-Aminolevulinate <=> (S)-4-Amino-5-oxopentanoate (R02272, EC 5.4.3.8). Catalysed by glutamate-1-semialdehyde 2,1-aminomutase: hemL1 (NCTC13712_01656), hemL2 (NCTC13712_01883).
(4) 5-Aminolevulinate <=> Porphobilinogen. 2 5-Aminolevulinate <=> Porphobilinogen + 2 H2O (R00036, EC 4.2.1.24). Catalysed by porphobilinogen synthase: hemB (NCTC13712_01657).
(5) Porphobilinogen <=> Hydroxymethylbilane. 4 Porphobilinogen + H2O <=> Hydroxymethylbilane + 4 Ammonia (R00084, EC 2.5.1.61). Catalysed by hydroxymethylbilane synthase: hemC (NCTC13712_01659).
(6) Hydroxymethylbilane <=> Uroporphyrinogen III. Hydroxymethylbilane <=> Uroporphyrinogen III + H2O (R03165, EC 4.2.1.75). Catalysed by uroporphyrinogen-III synthase: NCTC13712_01658.
(7) Uroporphyrinogen III <=> Coproporphyrinogen III. Uroporphyrinogen III <=> Coproporphyrinogen III + 4 CO2 (R03197, EC 4.1.1.37). Catalysed by uroporphyrinogen decarboxylase: hemE (NCTC13712_01823).
(8) Coproporphyrinogen III <=> Protoporphyrinogen IX. Reaction R03220 or R06895. No gene is listed for this step.
(9) Protoporphyrinogen IX <=> Protoporphyrin. Protoporphyrinogen IX + 3 Oxygen <=> Protoporphyrin + 3 Hydrogen peroxide (R03222, EC 1.3.3.4). Catalysed by protoporphyrinogen/coproporphyrinogen III oxidase: hemY (NCTC13712_01821).
(10) Protoporphyrin <=> Heme. Protoporphyrin + Fe2+ <=> Heme + 2 H+ (R00310, EC 4.98.1.1). Catalysed by protoporphyrin/coproporphyrin ferrochelatase: hemH (NCTC13712_01822).

[Reaction sequence 15 (genes listed for only part of it)]
(1) L-Glutamyl-tRNA(Glu) <=> (S)-4-Amino-5-oxopentanoate. Reaction R04109 (hemA), as in step 2 of reaction sequence 14.
(2) (S)-4-Amino-5-oxopentanoate <=> 5-Aminolevulinate. Reaction R02272 (hemL1, hemL2), as in step 3 of reaction sequence 14.
(3) 5-Aminolevulinate <=> Porphobilinogen. Reaction R00036 (hemB), as in step 4 of reaction sequence 14.
(4) Porphobilinogen <=> Hydroxymethylbilane. Reaction R00084 (hemC), as in step 5 of reaction sequence 14.
(5) Hydroxymethylbilane <=> Uroporphyrinogen III. Reaction R03165 (NCTC13712_01658), as in step 6 of reaction sequence 14.
(6) Uroporphyrinogen III <=> Precorrin 2. 2 S-Adenosyl-L-methionine + Uroporphyrinogen III <=> 2 S-Adenosyl-L-homocysteine + Precorrin 2 (R03194, EC 2.1.1.107). Catalysed by uroporphyrin-III C-methyltransferase: cysG (NCTC13712_02348).
(7) Precorrin 2 <=> Sirohydrochlorin. Precorrin 2 + NAD+ <=> Sirohydrochlorin + NADH + H+ (R03947, EC 1.3.1.76). Catalysed by precorrin-2 dehydrogenase: sirC (NCTC13712_02573).
(8) Sirohydrochlorin <=> Siroheme. Reaction R02864. No gene is listed for this step.

[Reaction sequence 16 (genes listed for only part of it)]
(1) L-Aspartate <=> 4-Phospho-L-aspartate. Reaction R00480 (thrA, lysC), as in step 1 of reaction sequence 6.
(2) 4-Phospho-L-aspartate <=> L-Aspartate 4-semialdehyde. Reaction R02291 (asd), as in step 2 of reaction sequence 6.
(3) L-Aspartate 4-semialdehyde <=> (2S,4S)-4-Hydroxy-2,3,4,5-tetrahydrodipicolinate. L-Aspartate 4-semialdehyde + Pyruvate <=> (2S,4S)-4-Hydroxy-2,3,4,5-tetrahydrodipicolinate + H2O (R10147, EC 4.3.3.7). Catalysed by 4-hydroxy-tetrahydrodipicolinate synthase: dapA (NCTC13712_01386).
(4) (2S,4S)-4-Hydroxy-2,3,4,5-tetrahydrodipicolinate <=> 2,3,4,5-Tetrahydrodipicolinate. 2,3,4,5-Tetrahydrodipicolinate + NAD+ + H2O <=> (2S,4S)-4-Hydroxy-2,3,4,5-tetrahydrodipicolinate + NADH + H+ (R04198, EC 1.17.1.8). Catalysed by 4-hydroxy-tetrahydrodipicolinate reductase: dapB (NCTC13712_01387). Alternatively: 2,3,4,5-Tetrahydrodipicolinate + NADP+ + H2O <=> (2S,4S)-4-Hydroxy-2,3,4,5-tetrahydrodipicolinate + NADPH + H+ (R04199, EC 1.17.1.8). Catalysed by 4-hydroxy-tetrahydrodipicolinate reductase: dapB.
(5) 2,3,4,5-Tetrahydrodipicolinate <=> LL-2,6-Diaminoheptanedioate. Reaction R07613. No gene is listed for this step.
(6) LL-2,6-Diaminoheptanedioate <=> meso-2,6-Diaminoheptanedioate. Reaction R02735. No gene is listed for this step.
(7) meso-2,6-Diaminoheptanedioate <=> L-Lysine. meso-2,6-Diaminoheptanedioate <=> L-Lysine + CO2 (R00451, EC 4.1.1.20). Catalysed by diaminopimelate decarboxylase: lysA_2 (NCTC13712_01391).

[Reaction sequence 17 (genes listed for only part of it)]
(1) Phosphoenolpyruvate + D-Erythrose 4-phosphate <=> 2-Dehydro-3-deoxy-D-arabino-heptonate 7-phosphate. Phosphoenolpyruvate + D-Erythrose 4-phosphate + H2O <=> 2-Dehydro-3-deoxy-D-arabino-heptonate 7-phosphate + Orthophosphate (R01826, EC 2.5.1.54). Catalysed by 3-deoxy-7-phosphoheptulonate synthase / chorismate mutase: aroA_2 (NCTC13712_01729).
(2) 2-Dehydro-3-deoxy-D-arabino-heptonate 7-phosphate <=> 3-Dehydroquinate. 2-Dehydro-3-deoxy-D-arabino-heptonate 7-phosphate <=> 3-Dehydroquinate + Orthophosphate (R03083, EC 4.2.3.4). Catalysed by 3-dehydroquinate synthase: aroB (NCTC13712_01456).
(3) 3-Dehydroquinate <=> 3-Dehydroshikimate. 3-Dehydroquinate <=> 3-Dehydroshikimate + H2O (R03084, EC 4.2.1.10). Catalysed by 3-dehydroquinate dehydratase I: aroD (NCTC13712_00842).
(4) 3-Dehydroshikimate <=> Shikimate. Shikimate + NADP+ <=> 3-Dehydroshikimate + NADPH + H+ (R02413, EC 1.1.1.25). Catalysed by shikimate dehydrogenase: aroE (NCTC13712_01592).
(5) Shikimate <=> Shikimate 3-phosphate. Reaction R02412. No gene is listed for this step.
(6) Shikimate 3-phosphate <=> 5-O-(1-Carboxyvinyl)-3-phosphoshikimate. Phosphoenolpyruvate + Shikimate 3-phosphate <=> Orthophosphate + 5-O-(1-Carboxyvinyl)-3-phosphoshikimate (R03460, EC 2.5.1.19). Catalysed by 3-phosphoshikimate 1-carboxyvinyltransferase: aroA_1 (NCTC13712_01455).
(7) 5-O-(1-Carboxyvinyl)-3-phosphoshikimate <=> Chorismate. 5-O-(1-Carboxyvinyl)-3-phosphoshikimate <=> Chorismate + Orthophosphate (R01714, EC 4.2.3.5). Catalysed by chorismate synthase: aroC (NCTC13712_01457).

[Reaction sequence 18 (genes listed for only part of it)]
(1) Acetyl-CoA <=> Acetoacetyl-CoA. 2 Acetyl-CoA <=> CoA + Acetoacetyl-CoA (R00238, EC 2.3.1.16, 2.3.1.9). Catalysed by acetyl-CoA C-acetyltransferase: NCTC13712_00300, NCTC13712_00527; acetyl-CoA acyltransferase: thlA (NCTC13712_00177).
(2) Acetoacetyl-CoA + Acetyl-CoA <=> (S)-3-Hydroxy-3-methylglutaryl-CoA. (S)-3-Hydroxy-3-methylglutaryl-CoA + CoA <=> Acetyl-CoA + H2O + Acetoacetyl-CoA (R01978, EC 2.3.3.10). Catalysed by hydroxymethylglutaryl-CoA synthase: pksG (NCTC13712_02500).
(3) (S)-3-Hydroxy-3-methylglutaryl-CoA <=> (R)-Mevalonate. Reaction R02082. No gene is listed for this step.
(4) (R)-Mevalonate <=> (R)-5-Phosphomevalonate. ATP + (R)-Mevalonate <=> ADP + (R)-5-Phosphomevalonate (R02245, EC 2.7.1.36). Catalysed by mevalonate kinase: NCTC13712_00542.
(5) (R)-5-Phosphomevalonate <=> (R)-5-Diphosphomevalonate. ATP + (R)-5-Phosphomevalonate <=> ADP + (R)-5-Diphosphomevalonate (R03245, EC 2.7.4.2). Catalysed by phosphomevalonate kinase: NCTC13712_00544.
(6) (R)-5-Diphosphomevalonate <=> Isopentenyl diphosphate. ATP + (R)-5-Diphosphomevalonate <=> ADP + Orthophosphate + Isopentenyl diphosphate + CO2 (R01121, EC 4.1.1.33). Catalysed by diphosphomevalonate decarboxylase: NCTC13712_00543.
(7) Isopentenyl diphosphate <=> Dimethylallyl diphosphate (R01123, EC 5.3.3.2). Catalysed by isopentenyl-diphosphate Delta-isomerase: fni (NCTC13712_02295).

[Reaction sequence 19 (genes listed for only part of it)]
(1) Ammonia <=> L-Glutamine. ATP + L-Glutamate + Ammonia <=> ADP + Orthophosphate + L-Glutamine (R00253, EC 6.3.1.2). Catalysed by glutamine synthetase: glnA (NCTC13712_01254).
(2) L-Glutamine <=> Carbamoyl phosphate. 2 ATP + L-Glutamine + HCO3- + H2O <=> 2 ADP + Orthophosphate + L-Glutamate + Carbamoyl phosphate (R00575, EC 6.3.5.5). Catalysed by carbamoyl-phosphate synthase large subunit: carB (NCTC13712_01148); carbamoyl-phosphate synthase small subunit: carA (NCTC13712_01147).
(3) Carbamoyl phosphate <=> L-Citrulline. Carbamoyl phosphate + L-Ornithine <=> Orthophosphate + L-Citrulline (R01398, EC 2.1.3.3). Catalysed by ornithine carbamoyltransferase: argF (NCTC13712_01111), arcB (NCTC13712_02589).
(4) L-Citrulline <=> N-(L-Arginino)succinate. ATP + L-Citrulline + L-Aspartate <=> AMP + Diphosphate + N-(L-Arginino)succinate (R01954, EC 6.3.4.5). Catalysed by argininosuccinate synthase: argG (NCTC13712_00906).
(5) N-(L-Arginino)succinate <=> L-Arginine. N-(L-Arginino)succinate <=> Fumarate + L-Arginine (R01086, EC 4.3.2.1). Catalysed by argininosuccinate lyase: argH (NCTC13712_00905).
(6) L-Arginine <=> CO2 + Ammonia. Reaction R13308. No gene is listed for this step.

[Reaction sequence 20]
(1) Chorismate <=> Prephenate (R01715, EC 5.4.99.5). Catalysed by chorismate mutase: NCTC13712_01639; 3-deoxy-7-phosphoheptulonate synthase / chorismate mutase: aroA_2.
(2) Prephenate <=> Phenylpyruvate. Prephenate <=> Phenylpyruvate + H2O + CO2 (R01373, EC 4.2.1.51). Catalysed by prephenate dehydratase: pheA (NCTC13712_01936).
(3) Phenylpyruvate <=> L-Phenylalanine. L-Phenylalanine + 2-Oxoglutarate <=> Phenylpyruvate + L-Glutamate (R00694, EC 2.6.1.9). Catalysed by histidinol-phosphate aminotransferase: hisC_1, hisC_2.

[Further reactions]
- 3-Oxo-OPC8-CoA <=> OPC6-CoA. OPC6-CoA + Acetyl-CoA <=> CoA + 3-Oxo-OPC8-CoA (R07891, EC 2.3.1.16). Catalysed by acetyl-CoA acyltransferase: thlA.
- 3-Oxo-OPC6-CoA <=> OPC4-CoA. OPC4-CoA + Acetyl-CoA <=> CoA + 3-Oxo-OPC6-CoA (R07895, EC 2.3.1.16). Catalysed by acetyl-CoA acyltransferase: thlA.
- 3-Oxo-OPC4-CoA <=> (+)-7-Isojasmonic acid CoA. (+)-7-Isojasmonic acid CoA + Acetyl-CoA <=> CoA + 3-Oxo-OPC4-CoA (R07899, EC 2.3.1.16). Catalysed by acetyl-CoA acyltransferase: thlA.
- (S)-3-Hydroxy-3-methylglutaryl-CoA <=> (R)-Mevalonate. (R)-Mevalonate + CoA + 2 NAD+ <=> (S)-3-Hydroxy-3-methylglutaryl-CoA + 2 NADH + 2 H+ (R02081, EC 1.1.1.88). Catalysed by hydroxymethylglutaryl-CoA reductase: mvaA (NCTC13712_02499).
- 2-Phosphoglycolate <=> Glycolate. 2-Phosphoglycolate + H2O <=> Glycolate + Orthophosphate (R01334, EC 3.1.3.18). Catalysed by phosphoglycolate phosphatase: gph_1 (NCTC13712_00508), gph_2 (NCTC13712_00524).
- Hydrogen peroxide <=> Oxygen. 2 Hydrogen peroxide <=> Oxygen + 2 H2O (R00009, EC 1.11.1.6). Catalysed by catalase: katA (NCTC13712_01327).
- Glycine <=> L-Serine. 5,10-Methylenetetrahydrofolate + Glycine + H2O <=> Tetrahydrofolate + L-Serine (R00945, EC 2.1.2.1). Catalysed by glycine hydroxymethyltransferase: glyA (NCTC13712_02054).
- Hydroxypyruvate <=> D-Glycerate. D-Glycerate + NAD+ <=> Hydroxypyruvate + NADH + H+ (R01388, EC 1.1.1.26). Catalysed by glyoxylate reductase: ghrB_1 (NCTC13712_00873).
- Glycine <=> Ammonia. Glycine + Tetrahydrofolate + NAD+ <=> 5,10-Methylenetetrahydrofolate + Ammonia + CO2 + NADH + H+ (R01221, EC 1.4.1.27). Catalysed by glycine cleavage system P protein (glycine dehydrogenase) subunit 1: gcvPA (NCTC13712_01534); glycine cleavage system P protein (glycine dehydrogenase) subunit 2: gcvPB (NCTC13712_01533); dihydrolipoyl dehydrogenase: pdhD (NCTC13712_01042), NCTC13712_01517; glycine cleavage system T protein (aminomethyltransferase): gcvT (NCTC13712_01535); glycine cleavage system H protein: gcvH_2 (NCTC13712_00846).
- 2-Methoxy-6-all-trans-polyprenyl-1,4-benzoquinol <=> 5-Methoxy-2-methyl-3-(all-trans-polyprenyl)benzene-1,4-diol. S-Adenosyl-L-methionine + 2-Methoxy-6-all-trans-polyprenyl-1,4-benzoquinol <=> S-Adenosyl-L-homocysteine + 5-Methoxy-2-methyl-3-(all-trans-polyprenyl)benzene-1,4-diol (R09737, EC 2.1.1.201). Catalysed by demethylmenaquinone methyltransferase / 2-methoxy-6-polyprenyl-1,4-benzoquinol methylase: ubiE_2.
- D-Fructose 6-phosphate <=> D-Mannose 6-phosphate. D-Mannose 6-phosphate <=> D-Fructose 6-phosphate (R00772, EC 5.3.1.8). Catalysed by mannose-6-phosphate isomerase: gmuF (NCTC13712_02084), yvyI (NCTC13712_02597).
- 4-(Cytidine 5'-diphospho)-2-C-methyl-D-erythritol <=> 2-Phospho-4-(cytidine 5'-diphospho)-2-C-methyl-D-erythritol. 4-(Cytidine 5'-diphospho)-2-C-methyl-D-erythritol + ATP <=> 2-Phospho-4-(cytidine 5'-diphospho)-2-C-methyl-D-erythritol + ADP (R05634, EC 2.7.1.148). Catalysed by 4-diphosphocytidyl-2-C-methyl-D-erythritol kinase: ispE (NCTC13712_00427).
- Anthraniloyl-CoA <=> 2-Methylquinolin-4-ol. Anthraniloyl-CoA + 2 Malonyl-CoA <=> 2-Methylquinolin-4-ol + 3 CO2 + 3 CoA (R12049, EC 2.3.1.-). Catalysed by acyl carrier protein: acpP (NCTC13712_01177).
- Indoleglycerol phosphate <=> Indole. Indoleglycerol phosphate <=> Indole + D-Glyceraldehyde 3-phosphate (R02340, EC 4.2.1.20). Catalysed by tryptophan synthase alpha chain: trpA; tryptophan synthase beta chain: trpB.
- L-Methionine <=> S-Adenosyl-L-methionine. Orthophosphate + Diphosphate + S-Adenosyl-L-methionine <=> ATP + L-Methionine + H2O (R00177, EC 2.5.1.6). Catalysed by S-adenosylmethionine synthetase: metK (NCTC13712_01779).
- Acetyl-CoA + Oxaloacetate <=> Citrate. Citrate + CoA <=> Acetyl-CoA + H2O + Oxaloacetate (R00351, EC 2.3.3.5). Catalysed by 2-methylcitrate synthase: citZ (NCTC13712_01685).
- Citrate <=> cis-Aconitate. Citrate <=> cis-Aconitate + H2O (R01325, EC 4.2.1.3). Catalysed by aconitate hydratase A / 2-methylisocitrate dehydratase: acnA (NCTC13712_01342).
- cis-Aconitate <=> Isocitrate. Isocitrate <=> cis-Aconitate + H2O (R01900, EC 4.2.1.3). Catalysed by aconitate hydratase A / 2-methylisocitrate dehydratase: acnA.
- Fe-coproporphyrin III <=> Heme. Fe-coproporphyrin III + 2 Hydrogen peroxide <=> Heme + 2 CO2 + 4 H2O (R11522, EC 1.3.98.5). Catalysed by hydrogen peroxide-dependent heme synthase: NCTC13712_00539.

Name of this pathway: Biosynthesis of secondary metabolites - Staphylococcus schweitzeri
KEGG pathway ssh01110
Class: Pathway map
